Tryptophan metabolism in Escherichia coli O6:H1 (strain CFT073 / ATCC 700928 / UPEC)
Subsystem of Path2Models BMID000000141727, a genome-scale metabolic model of Escherichia coli O6:H1 (strain CFT073 / ATCC 700928 / UPEC). It holds 7 reactions and 12 genes.
The model assigns no subsystems; reactions are grouped by the KEGG pathway of their KEGG reaction, so a group may be only a fragment of its pathway. Arrows are two-way because the pipeline did not curate directions.

1. (S)-3-Hydroxybutanoyl-CoA hydro-lyase, EC 4.2.1.-, 4.2.1.116, 4.2.1.17, 4.2.1.55
   H2O + crotonoyl-CoA(4-) <=> (S)-3-hydroxybutanoyl-CoA(4-)  (intracellular)
   Genes: c2886 or c4793

2. (S)-3-Hydroxybutanoyl-CoA:NAD+ oxidoreductase, EC 1.1.1.157, 1.1.1.211, 1.1.1.35
   H(+) + NADH(2-) + acetoacetyl-CoA(4-) <=> (S)-3-hydroxybutanoyl-CoA(4-) + NAD(+)  (intracellular)
   Genes: c2886 or c4793 or c2467

3. 2-oxoadipate dehydrogenase complex, EC 1.2.1.52, 1.2.4.2, 1.8.1.4, 2.3.1.61
   CoA + 2-oxoadipate(2-) + NAD(+) <=> NADH(2-) + CO(2) + glutaryl-CoA(5-)  (intracellular)
   Genes: c0803 or c5032

4. Acetyl-CoA:acetyl-CoA C-acetyltransferase, EC 2.3.1.16, 2.3.1.9
   CoA + acetoacetyl-CoA(4-) <=> 2 acetyl-CoA(4-)  (intracellular)
   Genes: c2767 or c3441

5. R02670, EC 1.11.1.21, 1.11.1.6
   2 H(+) + 2 hydrogen peroxide + 2 superoxide + Cinnavalininate <=> 2 3-hydroxyanthranilate + 4 dioxygen  (intracellular)
   Genes: c2131 or c4900

6. L-tryptophan indole-lyase (deaminating; pyruvate-forming), EC 4.1.99.1
   H2O + L-tryptophan zwitterion <=> NH4(+) + pyruvate + indole  (intracellular)
   Genes: c4631 or MetaCyc_C4631_MONOMER

7. Indole-3-acetamide amidohydrolase, EC 3.5.1.4
   H2O + indole-3-acetamide <=> NH4(+) + indole-3-acetate  (intracellular)
   Genes: c2457

Genes: c2886, c4793, c2467, c2767, c3441, c2131, c4900, c0803, c5032, c4631, MetaCyc_C4631_MONOMER, c2457